1382927.3 (emmamglass/PATHGENN): Riboflavin metabolism
Organism: Helicobacter pylori oki898
8 reactions and 6 genes.
The model file names no subsystems; reactions are grouped by the subsystem or pathway that their identifiers have in BiGG, VMH, KEGG or MetaCyc, so a group may be only a fragment of its pathway.
The model names genes by KEGG entries, such as hpyb:HPOKI102_07605. These are probably homologs, not this organism's own genes.

1. 5-Amino-6-(5-Phosphoribitylamino)Uracil:Nadp+ 1'-Oxidoreductase, EC 1.1.1.193
   NADP + 5-Amino-6--5-phosphoribitylaminouracil <=> NADPH + H+ + 5-Amino-6--5-phosphoribosylaminouracil  (cytosol)
   Genes: hpyb:HPOKI102_07605

2. 3,4-Dihydroxy-2-butanone 4-phosphate synthase, EC 4.1.99.12
   D-Ribulose5-phosphate => Formate + H+ + 3-4-dihydroxy-2-butanone4-phosphate  (cytosol)
   Genes: hpyb:HPOKI102_03025

3. 5-amino-6-(D-ribitylamino)uracil butanedionetransferase, EC 2.5.1.78
   4--1-D-Ribitylamino-5-aminouracil + 3-4-dihydroxy-2-butanone4-phosphate => 6-7-Dimethyl-8--1-D-ribityllumazine + 2 H2O + Phosphate + H+  (cytosol)
   Genes: hpyb:HPOKI102_00010

4. 6,7-Dimethyl-8-(1-D-ribityl)lumazine:6,7-dimethyl-8-(1-D-ribityl), EC 2.5.1.9
   H+ + 2 6-7-Dimethyl-8--1-D-ribityllumazine => Riboflavin + 4--1-D-Ribitylamino-5-aminouracil  (cytosol)
   Genes: hpyb:HPOKI102_08080

5. ATP:riboflavin 5'-phosphotransferase, EC 2.7.1.26
   ATP + Riboflavin <=> ADP + FMN  (cytosol)
   Genes: hpyj:HPOKI898_02105

6. ATP:FMN adenylyltransferase, EC 2.7.7.2
   ATP + FMN => PPi + FAD  (cytosol)
   Genes: hpyj:HPOKI898_02105

7. GTP 7,8-8,9-dihydrolase (diphosphate-forming), EC 3.5.4.25
   3 H2O + GTP => PPi + Formate + 3 H+ + 2,5-Diamino-6-(5'-phosphoribosylamino)-4-pyrimidineone  (cytosol)
   Genes: hpyb:HPOKI102_03025 or hhp:HPSH112_02995

8. 2,5-Diamino-6-hydroxy-4-(5-phosphoribosylamino)-pyrimidine 2-aminohydrolase, EC 3.5.4.26
   2,5-Diamino-6-(5'-phosphoribosylamino)-4-pyrimidineone + H2O + H+ => 5-Amino-6--5-phosphoribosylaminouracil + NH3  (cytosol)
   Genes: hpyb:HPOKI102_07605